Cardiolipin Biosynthesis CL(16:0/16:1(9Z)/18:1(9Z)/20:0) (SMP0098342, PW099365)

Organism: Drosophila melanogaster
Category: Metabolite Pathway / Metabolic

Description:
Cardiolipin (CL) is an important component of the inner mitochondrial membrane where it constitutes about 20% of the total lipid composition. It is essential for the optimal function of numerous enzymes that are involved in mitochondrial energy metabolism (Wikipedia). Cardiolipin biosynthesis occurs mainly in the mitochondria, but there also exists an alternative synthesis route for CDP-diacylglycerol that takes place in the endoplasmic reticulum. This second route may supplement this pathway. All membrane-localized enzymes are coloured dark green in the image. First, dihydroxyacetone phosphate (or glycerone phosphate) from glycolysis is used by the cytosolic enzyme glycerol-3-phosphate dehydrogenase [NAD(+)] to synthesize sn-glycerol 3-phosphate. Second, the mitochondrial outer membrane enzyme glycerol-3-phosphate acyltransferase esterifies an acyl-group to the sn-1 position of sn-glycerol 3-phosphate to form 1-acyl-sn-glycerol 3-phosphate (lysophosphatidic acid or LPA). Third, the enzyme 1-acyl-sn-glycerol-3-phosphate acyltransferase converts LPA into phosphatidic acid (PA or 1,2-diacyl-sn-glycerol 3-phosphate) by esterifying an acyl-group to the sn-2 position of the glycerol backbone. PA is then transferred to the inner mitochondrial membrane to continue cardiolipin synthesis. Fourth, magnesium-dependent phosphatidate cytidylyltransferase catalyzes the conversion of PA into CDP-diacylglycerol. Fifth, CDP-diacylglycerol--glycerol-3-phosphate 3-phosphatidyltransferase synthesizes phosphatidylglycerophosphate (PGP). Sixth, phosphatidylglycerophosphatase and protein-tyrosine phosphatase dephosphorylates PGP to form phosphatidylglycerol (PG). Last, cardiolipin synthase catalyzes the synthesis of cardiolipin by transferring a phosphatidyl group from a second CDP-diacylglycerol to PG. It requires a divalent metal cation cofactor.

Reactions:
1. NADH + Dihydroxyacetone phosphate + Hydrogen Ion => NAD + Glycerol 3-phosphate; catalysed by Glycerol-3-phosphate dehydrogenase [NAD(+)], cytoplasmic (Gpdh)
2. Palmityl-CoA + Glycerol 3-phosphate => Coenzyme A + LPA(16:0/0:0); catalysed by BcDNA.GH07066 (mino)
3. LPA(16:0/0:0) + Palmitoleyl-CoA => Coenzyme A + PA(16:0/16:1(9Z)); catalysed by 1-acyl-sn-glycerol-3-phosphate acyltransferase (Agpat1)
4. Transport: PA(16:0/16:1(9Z)) [Mitochondrial Outer Membrane] => PA(16:0/16:1(9Z)) [Mitochondrial Inner Membrane]
5. Cytidine triphosphate + PA(16:0/16:1(9Z)) => CDP-DG(16:0/16:1(9Z)) + Pyrophosphate; catalysed by Phosphatidate cytidylyltransferase (CdsA-RA); EC 2.7.7.41
6. CDP-DG(16:0/16:1(9Z)) + Glycerol 3-phosphate => PGP(16:0/16:1(9Z)) + Cytidine monophosphate; catalysed by CDP-diacylglycerol--glycerol-3-phosphate 3-phosphatidyltransferase (PL D); EC 2.7.8.5
7. PGP(16:0/16:1(9Z)) + Water => PG(16:0/16:1(9Z)) + Phosphate; catalysed by Phosphatidylglycerophosphatase and protein-tyrosine phosphatase 1 (PTPMT1)
8. PG(16:0/16:1(9Z)) + CDP-DG(18:1(9Z)/20:0) => Cytidine monophosphate + CL(16:0/16:1(9Z)/18:1(9Z)/20:0); catalysed by Probable cardiolipin synthase (CMP-forming) (CLS)

Linked pathways:
Glycolysis via Dihydroxyacetone phosphate

Proteins:
Phosphatidate cytidylyltransferase (CdsA-RA, B6IDT4); BcDNA.GH07066 (mino, Q9Y137); 1-acyl-sn-glycerol-3-phosphate acyltransferase (Agpat1, Q9VYJ4); Glycerol-3-phosphate dehydrogenase [NAD(+)], cytoplasmic (Gpdh, Q9VML0); CDP-diacylglycerol--glycerol-3-phosphate 3-phosphatidyltransferase (PL D, Q9VE36); Phosphatidylglycerophosphatase and protein-tyrosine phosphatase 1 (PTPMT1, Q9VCI6); Probable cardiolipin synthase (CMP-forming) (CLS, Q9VBN4)

Metabolites:
CDP-DG(16:0/16:1(9Z)); CDP-DG(18:1(9Z)/20:0); CL(16:0/16:1(9Z)/18:1(9Z)/20:0); Coenzyme A; Cytidine monophosphate; Cytidine triphosphate; Dihydroxyacetone phosphate; Glycerol 3-phosphate; Hydrogen Ion; LPA(16:0/0:0); NAD; NADH; PA(16:0/16:1(9Z)); PG(16:0/16:1(9Z)); PGP(16:0/16:1(9Z)); Palmitoleyl-CoA; Palmityl-CoA; Phosphate; Pyrophosphate; Water

References:
PMID 21676256, PMID 22409430, PMID 21985965, PMID 10731132, PMID 12537568, PMID 12537572